Organism: Pseudomonas aeruginosa
Category: Metabolite Pathway / Metabolic
Propagated by homology from SMP0001489

Description:
Phospholipids are membrane components in P. aeruginosa. All phospholipids contain sn-glycerol-3-phosphate esterified with fatty acids at the sn-1 and sn-2 positions. The reaction starts from a glycerone phosphate (dihydroxyacetone phosphate) produced in glycolysis. The glycerone phosphate is transformed into an sn-glycerol 3-phosphate (glycerol 3 phosphate) by NADPH-driven glycerol-3-phosphate dehydrogenase. sn-Glycerol 3-phosphate is transformed to a 1-acyl-sn-glycerol 3-phosphate (lysophosphatidic acid). This can be achieved by an sn-glycerol-3-phosphate acyltransferase that interacts either with a long-chain acyl-CoA or with an acyl-[acp]. The 1-acyl-sn-glycerol 3-phosphate is transformed into a 1,2-diacyl-sn-glycerol 3-phosphate (phosphatidic acid) through a 1-acylglycerol-3-phosphate O-acyltransferase. This compound is then converted into a CPD-diacylglycerol through a CTP phosphatidate cytididyltransferase. CPD-diacylglycerol can be transformed either into an L-1-phosphatidylserine or an L-1-phosphatidylglycerol-phosphate through a phosphatidylserine synthase or a phosphatidylglycerophosphate synthase, respectively. The L-1-phosphatidylserine transforms into L-1-phosphatidylethanolamine through a phosphatidylserine decarboxylase. On the other hand, L-1-phosphatidylglycerol-phosphate gets transformed into an L-1-phosphatidyl-glycerol through a phosphatidylglycerophosphatase. These 2 products combine to produce a cardiolipin and an ethanolamine. The L-1 phosphatidyl-glycerol can also interact with cardiolipin synthase resulting in a glycerol and a cardiolipin.

Steps:
1. Dihydroxyacetone phosphate + Hydrogen Ion + NADPH => NADP + Glycerol 3-phosphate; catalysed by glycerol-3-phosphate dehydrogenase (aerobic); EC 1.1.1.94
2. CDP-DG(19:0cycw7/17:0cycw7) + Glycerol 3-phosphate => Cytidine monophosphate + Hydrogen Ion + PGP(19:0cycw7/17:0cycw7); EC 2.7.8.5
3. Water + PGP(19:0cycw7/17:0cycw7) => PG(19:0cycw7/17:0cycw7) + Phosphate; catalysed by phosphatidylglycerophosphatase
4. PG(19:0cycw7/17:0cycw7) + PG(17:0cycw7/18:1(9Z)) => Glycerol + CL(17:0cycw7/18:1(9Z)/19:0cycw7/17:0cycw7); catalysed by cardiolipin synthase (clsA); EC 2.7.8.-
5. 9,10-Methylenehexadecanoyl-CoA + Glycerol 3-phosphate => Coenzyme A + LPA(17:0cycw7/0:0); catalysed by Glycerol-3-phosphate acyltransferase (plsB)
6. LPA(17:0cycw7/0:0) + Oleoyl-CoA => Coenzyme A + PA(17:0cycw7/18:1(9Z))
7. PA(17:0cycw7/18:1(9Z)) + Cytidine triphosphate + Hydrogen Ion => Pyrophosphate + CDP-DG(17:0cycw7/18:1(9Z))
8. L-Serine + CDP-DG(17:0cycw7/18:1(9Z)) => Cytidine monophosphate + PS(17:0cycw7/18:1(9Z)) + Hydrogen Ion
9. PS(17:0cycw7/18:1(9Z)) + Hydrogen Ion => Carbon dioxide + PE(17:0cycw7/18:1(9Z)); catalysed by Phosphatidylserine decarboxylase proenzyme (psd)
10. PE(17:0cycw7/18:1(9Z)) + PG(19:0cycw7/17:0cycw7) => Ethanolamine + CL(17:0cycw7/18:1(9Z)/19:0cycw7/17:0cycw7)
11. LPA(17:0cycw7/0:0) + acyl-[acp] => a holo-[acyl-carrier protein] + PA(17:0cycw7/18:1(9Z)); EC 2.3.1.51
12. acyl-[acp] + Glycerol 3-phosphate => LPA(17:0cycw7/0:0) + a holo-[acyl-carrier protein]; catalysed by Glycerol-3-phosphate acyltransferase (plsB); EC 2.3.1.15

Linked pathways:
Glycolysis and Pyruvate Dehydrogenase (SMP0000807) via Dihydroxyacetone phosphate

Proteins:
Cardiolipin synthase A (clsA, B7V5T6); acyl-[acp]; Phosphatidylserine decarboxylase proenzyme (psd, A6VD70); Glycerol-3-phosphate acyltransferase (plsB, B7V2U0)

Metabolites:
9,10-Methylenehexadecanoyl-CoA; CDP-DG(17:0cycw7/18:1(9Z)); CDP-DG(19:0cycw7/17:0cycw7); CL(17:0cycw7/18:1(9Z)/19:0cycw7/17:0cycw7); Carbon dioxide; Coenzyme A; Cytidine monophosphate; Cytidine triphosphate; Dihydroxyacetone phosphate; Ethanolamine; Glycerol; Glycerol 3-phosphate; Hydrogen Ion; L-Serine; LPA(17:0cycw7/0:0); NADP; NADPH; Oleoyl-CoA; PA(17:0cycw7/18:1(9Z)); PE(17:0cycw7/18:1(9Z)); PG(17:0cycw7/18:1(9Z)); PG(19:0cycw7/17:0cycw7); PGP(19:0cycw7/17:0cycw7); PS(17:0cycw7/18:1(9Z)); Phosphate; Pyrophosphate; Water; a holo-[acyl-carrier protein]

References:
PMID 17038190, PMID 28767643, PMID 8654980, PMID 10984043, PMID 19047519

Pathway: Phospholipid Biosynthesis CL(17:0cycw7/18:1(9Z)/19:0cycw7/17:0cycw7) (SMP0121799, PW123107)